D-Glutamine and D-glutamate metabolism in an organism or community that the file does not name
Subsystem of Ochrobactrum_SEED_model (davidarturolr/BCOM4102), a genome-scale metabolic model of an organism or community that the file does not name. It holds 4 reactions and 5 genes.
The model file names no subsystems; reactions are grouped by the subsystem or pathway that their identifiers have in BiGG, VMH, KEGG or MetaCyc, so a group may be only a fragment of its pathway.

1. glutamate racemase (rxn00193_c0), EC 5.1.1.3
   L-Glutamate ⇌ D-Glutamate  (cytosol_0)
   Genes: (fig|6666666.757262.peg.1611 or fig|6666666.757262.peg.218) or fig|6666666.757262.peg.131

2. D glutamate hydro lyase cyclizing 5 oxo D proline forming (rxn01157_c0), EC 4.2.1.48
   D-Glutamate ⇌ H2O + 5-Oxo-D-proline  (cytosol_0)
   Genes: fig|6666666.757262.peg.245 or fig|6666666.757262.peg.343

3. UDP-N-acetylmuramoyl-L-alanine:D-glutamate ligase(ADP-forming) (rxn02008_c0), EC 6.3.2.9
   UDP-N-acetylmuramoyl-L-alanine + ATP + D-Glutamate → UDP-N-acetylmuramoyl-L-alanyl-D-glutamate + H+ + Phosphate + ADP  (cytosol_0)
   Genes: unknown gene

4. UDP-N-acetylmuramate:L-alanine ligase (ADP-forming) (rxn02286_c0), EC 6.3.2.8
   L-Alanine + UDP-MurNAc + ATP → Phosphate + ADP + UDP-N-acetylmuramoyl-L-alanine + H+  (cytosol_0)
   Genes: unknown gene